gapfilled_cpd10515_c0 (C-CoMP-STC/GEM-mit1002): Exchange and demand reactions
Organism: an organism or community that the file does not name
1299 reactions.

Boundary reactions, extracellular, both ways: H+; Fumarate; Succinate; Pb; PPi; L-Proline; Na+; Cd2+; Cbl; Inosine; L-Glutamate; Cytidine; Ca2+; Cu2+; Thymidine; (R)-3-Hydroxybutanoate; NH3; Ni2+; K+; Glycerol; Phosphate; Deoxyadenosine; Uridine; Palmitate; D-Glucose; Deoxycytidine; Carnitine; Xylose; L-Aspartate; L-Alanine; XAN; Allantoin; Heme; D-Alanine; Galactose; Cytosine; Glycine; Thiamin; Acetoacetate; Butyrate; L-Lactate; Zn2+; Sulfate; BET; Myristic acid; Mn2+; Guanosine; Hg2+; Vitamin B12; Choline; Uracil; ocdca; Adenine; Calomide; H2O; Mg; fe3; O2; Methanol; CO2; Enterobactin; Fe-enterochlin.
Boundary reactions, cytosol, leaves the system: S-Adenosyl-4-methylthio-2-oxobutanoate; Biomass; glycogen(n-1); 5'-Deoxyadenosine; p-Cresol; ABEE; 2-Amino-4-hydroxy-6-hydroxymethyl-7-8-dihydropteridinediphosphate; PPi; H+; Dihydropteroate; ATP; Glycine; gamma-Glutamylcysteine; ADP; Phosphate; GSH; Lipoamide; 2-Methyl-1-hydroxypropyl-TPP; TPP; S-(2-Methylpropionyl)-dihydrolipoamide; IMP; PRPP; HYXN; Acetyl-CoA; L-Serine; CoA; O-Acetyl-L-serine; CMP; CDP; Fumarate; UDP-N-acetylglucosamine; Undecaprenyl-diphospho-N-acetylmuramoyl-L-alanyl-D-glutamyl-meso-2-6-diaminopimeloyl-D-alanyl-D-alanine; UDP; Undecaprenyl-diphospho-N-acetylmuramoyl--N-acetylglucosamine-L-ala-D-glu-meso-2-6-diaminopimeloyl-D-ala-D-ala; H2O; Isochorismate; Pyruvate; 2,3-Dihydroxy-2,3-dihydrobenzoate; fa6; AMP; fa6coa; L-Glutamate; L-Cysteine; dCDP; dCTP; Oxaloacetate; CO2; Phosphoenolpyruvate; 2-Hydroxyethyl-ThPP; S-Acetyldihydrolipoamide; Maltose; D-Glucose; dTDP-4-oxo-6-deoxy-D-glucose; dTDP-4-oxo-L-rhamnose; Myristoyl-ACP; Myristoyl-CoA; ACP; 2'-Deoxy-5-hydroxymethylcytidine-5'-diphosphate; 2'-Deoxy-5-hydroxymethylcytidine-5'-triphosphate; DNA replication; H2; Ubiquinone-8; Ubiquinol-8; 1-deoxy-D-xylulose5-phosphate; 3-Amino-2-oxopropyl phosphate; Pyridoxine phosphate; Oxalosuccinate; 2-Oxoglutarate; (S)-3-Hydroxyisobutyryl-CoA; 3-Hydroxyisobutyrate; CDP-1,2-diisohexadecanoylglycerol; Diisohexadecanoylphosphatidylserine; N2-Succinyl-L-ornithine; N-Succinyl-L-glutamate 5-semialdehyde; NAD; Betaine aldehyde; NADH; BET; Diisohexadecanoylphosphatidylglycerophosphate; Diisohexadecanoylphosphatidylglycerol; gly-asp-L; L-Aspartate; GTP; Sulfate; GDP; APS; dCMP; Adenylosuccinate; Cytidine; CTP; 4-phosphopantothenate; (R)-4'-Phosphopantothenoyl-L-cysteine; UDP-glucose; UDPglucuronate; L-Glutamyl 5-phosphate; O2; Catechol; 2-Hydroxymuconic semialdehyde; 10-Formyltetrahydrofolate; 10-Formyl-THF-L-glutamate; N-Acetyl-L-glutamate; Deoxycytidine; Succinate; D-fructose-6-phosphate; D-fructose-1,6-bisphosphate; 1-Acyl-sn-glycero-3-phosphoethanolamine hexadec-9-enoyl; Glycerophosphoethanolamine; hexadecenoate; 3-Oxopropanoate; Pb; L-histidinol-phosphate; imidazole acetol-phosphate; UroporphyrinogenI; CoproporphyrinogenI; Dihydroneopterin; Glycolaldehyde; 6-hydroxymethyl dihydropterin; NH3; H2O2; 7,8-Dihydroneopterin 3'-triphosphate; Dihydroneopterin phosphate; AICAR; 5-Amino-4-imidazolecarboxyamide; Glycerol-3-phosphate; CDP-1,2-diisopentadecanoylglycerol; Diisopentadecanoylphosphatidylglycerophosphate; FADH2; FAD; fa4coa; 1-anteisopentadecanoyl-sn-glycerol 3-phosphate; 1-tetradecanoyl-sn-glycerol 3-phosphate; 1,2-ditetradecanoyl-sn-glycerol 3-phosphate; 1,2-diisohexadecanoyl-sn-glycerol 3-phosphate; 2,3-Dihydroxy-isovalerate; 3-Methyl-2-oxobutanoate; (R)-3-Hydroxyoctanoyl-[acyl-carrier protein]; (2E)-Octenoyl-[acp]; fa11coa; 1-isoheptadecanoyl-sn-glycerol 3-phosphate; D-Ribulose5-phosphate; Formate; 3-4-dihydroxy-2-butanone4-phosphate; 12-methyl-3-hydroxy-tetra-decanoyl-ACP; 12-methyl-trans-tetra-dec-2-enoyl-ACP; Glycerone-phosphate; 2-Phenylacetamide; PACT; LACT; Galactose; Quinolinate.
Boundary reactions, cytosol, leaves the system: Iminoaspartate; S-(Hydroxymethyl)glutathione; S-Formylglutathione; 5-Methylthioadenosine; Adenine; 5-Methylthio-D-ribose; CDP-1,2-diisotetradecanoylglycerol; Diisotetradecanoylphosphatidylserine; D-Arabinose5-phosphate; Bis(5'-adenosyl) pentaphosphate; 8-methyl-3-hydroxy-decanoyl-ACP; 8-methyl-trans-dec-2-enoyl-ACP; D-Erythrose4-phosphate; 4-Phosphoerythronate; two disacharide linked murein units, tetrapeptide corsslinked tetrapeptide (A2pm->D-ala) (middle of chain); two linked disacharide tetrapeptide murein units (uncrosslinked, middle of chain); 3-Oxo-2-methylpropanoate; Propionyl-CoA; Orotidylic acid; UMP; 4-Methyl-5--2-phosphoethyl-thiazole; 4-Amino-2-methyl-5-diphosphomethylpyrimidine; Thiamine phosphate; 2-dodecanoyl-sn-glycerol 3-phosphate; ddca; NADP; 5-Methyltetrahydrofolate; NADPH; 5-10-Methylenetetrahydrofolate; S-Adenosyl-homocysteine; 5-Methyltetrahydropteroyltri-L-glutamate; S-Adenosyl-L-methionine; Tetrahydropteroyltri-L-glutamate; dATP; Uridine; dADP; 1,2-Diacyl-sn-glycerol ditetradec-7-enoyl; 1,2-ditetradec-7-enoyl-sn-glycerol 3-phosphate; XAN; XTP; XMP; 1,2-Dianteisoheptadecanoyl-sn-glycerol; 1,2-dianteisoheptadecanoyl-sn-glycerol 3-phosphate; Octodecanoyl-ACP; strcoa; Indoleglycerol phosphate; Glyceraldehyde3-phosphate; indol; 1-dodecanoyl-sn-glycerol 3-phosphate; Maltopentaose; Glucose-1-phosphate; Maltotetraose; Lipid A disaccharide; Lipid IV(A); UDP-MurNAc; L-alanine-D-glutamate-meso-2,6-diaminoheptanedioate-D-alanine; UDP-N-acetylmuramoyl-L-alanyl-D-gamma-glutamyl-meso-2,6-diaminopimelate-D-alanine; 3-Deoxy-D-manno-octulosonate8-phosphate; Gly-Phe; L-Phenylalanine; 4-Phospho-L-aspartate; L-Proline; Na+; CDP-1,2-ditetradec-7-enoylglycerol; 3-Hydroxy-L-kynurenine; L-Alanine; 3-Hydroxyanthranilate; Pyridoxamine phosphate; Pyridoxal phosphate; 2-octadec-11-enoyl-sn-glycerol 3-phosphate; octadecenoate; cAMP; Butyryl-ACP; Malonyl-acyl-carrierprotein-; 3-Oxohexanoyl-[acp]; L-Histidine; Urocanate; Hexanoyl-CoA; 3-Oxooctanoyl-CoA; 5-methyl-3-hydroxy-hexanoyl-ACP; 5-methyl-trans-hex-2-enoyl-ACP; Cd2+; H2S2O3; trdrd; Acetate; Sulfite; trdox; L-Glutamine; L-Asparagine; 2-Methylbutyryl-CoA; Tiglyl-CoA; CDP-1,2-ditetradecanoylglycerol; phosphatidylserine ditetradecanoyl; 3-Carboxy-1-hydroxypropyl-ThPP; S-Succinyldihydrolipoamide; Hexadecenoyl-ACP; Cbl; CDP-1,2-dihexadec-9-enoylglycerol; phosphatidylserine dihexadec-9-enoyl; Glycerophosphoglycerol; Glycerol; 2-Isopropylmalate; H2CO3; Holo-[carboxylase]; Carboxybiotin-carboxyl-carrier protein; H2S; Shikimate; 3-phosphoshikimate; Nicotinate ribonucleotide; Nicotinate D-ribonucleoside; Prephenate; p-hydroxyphenylpyruvate; D-Mannose1-phosphate; GDP-mannose; 3-phosphoadenylylsulfate; Octanoyl-CoA; (2E)-Octenoyl-CoA; 3MOP; 2-Methyl-1-hydroxybutyl-TPP; LL-2,6-Diaminopimelate; meso-2,6-Diaminopimelate; Guanosine 3',5'-bis(diphosphate); L-alanylglycine; Nitrite; Menaquinone 8; Menaquinol 8; Inosine; Porphobilinogen; Hydroxymethylbilane; Acetylphosphate; Hexanoyl-ACP; 3-oxooctanoyl-acp; phosphatidylethanolamine ditetradecanoyl; 2-Acyl-sn-glycero-3-phosphoethanolamine dodecanoyl; Dephospho-CoA; 2-Deoxy-D-gluconate; 3-Dehydro-2-deoxy-D-gluconate; ITP; Phosphoribosyl-ATP; 7-methyl-3-hydroxy-octanoyl-ACP; 7-methyl-trans-oct-2-enoyl-ACP; 2-Demethylmenaquinone 8; 2-Demethylmenaquinol 8; 1,3-Bisphospho-D-glycerate; Inositol 1-phosphate; L-Inositol; S-Dihydroorotate; Orotate; 5-Dehydro-4-deoxy-D-glucuronate; 2,5-Diketo-3-deoxy-D-gluconate.
Boundary reactions, cytosol, leaves the system: UroporphyrinogenIII; phosphatidylserine dioctadecanoyl; phosphatidylethanolamine dioctadecanoyl; (S)-3-Hydroxybutyryl-CoA; Acetoacetyl-CoA; Undecaprenylphosphate; UDPMurAc(oyl-L-Ala-D-gamma-Glu-L-Lys-D-Ala-D-Ala); MurAc(oyl-L-Ala-D-gamma-Glu-L-Lys-D-Ala-D-Ala)-diphospho- undecaprenol; Ca2+; DAHP; 5-Dehydroquinate; ADPglucose; Dodecanoyl-ACP; (2E)-Dodecenoyl-[acp]; Cu2+; Cob(I)yrinate diamide; Triphosphate; Adenosyl cobyrinate diamide; Tetrahydrofolate; L-Argininosuccinate; L-Arginine; Lauroyl-CoA; L-Histidinol; 1-octadec-11-enoyl-sn-glycerol 3-phosphate; Homogentisate; 4-Maleylacetoacetate; CDP-1,2-dianteisopentadecanoylglycerol; Dianteisopentadecanoylphosphatidylserine; (2E)-Dodecenoyl-CoA; GMP; Guanosine; dTDPglucose; Riboflavin; Reduced riboflavin; L-2-Lysophosphatidylethanolamine; UTP; Acetaldehyde; 2-C-methyl-D-erythritol4-phosphate; N-Acetyl-L-aspartate; Selenomethionine; Se-Adenosylselenomethionine; (R)-3-Hydroxybutanoyl-[acyl-carrier protein]; But-2-enoyl-[acyl-carrier protein]; 2,5-Diamino-6-(5'-triphosphoryl-3',4'-trihydroxy-2'-oxopentyl)- amino-4-oxopyrimidine; 4-(Phosphonooxy)-threonine; 2-Amino-3-oxo-4-phosphonooxybutyrate; Thymidine; TTP; dTDP; 2-methyl-3-hydroxy-butyryl-CoA; 2-Methylacetoacetyl-CoA; Chorismate; Anthranilate; Palmitoyllipoteichoic acid (n=24), linked, unsubstituted; Palmitoyllipoteichoic acid (n=24), linked, N-acetyl-D-glucosamine; gly-pro-L; dGTP; dGDP; Phosphatidylglycerophosphate dihexadec-9-enoyl; Phosphatidylglycerol dihexadec-9-enoyl; dGMP; Deoxyguanosine; fa4; Acetoacetyl-ACP; 2-Acyl-sn-glycero-3-phosphoethanolamine (n-C16:0); Palmitate; 3-Oxooctodecanoyl-ACP; 3-Hydroxyoctodecanoyl-ACP; (R)-3-Hydroxybutanoate; L-Histidinal; D-Ribulose 1,5-bisphosphate; 1,2-diisotetradecanoyl-sn-glycerol 3-phosphate; Dianteisopentadecanoylphosphatidylglycerophosphate; L-3-Cyanoalanine; gamma-Glutamyl-beta-cyanoalanine; 1-Acyl-sn-glycero-3-phosphoglycerol hexadec-9-enoyl; N-Acetyl-D-glucosamine(anhydrous)N-Acetylmuramyl-tetrapeptide; N-Acetyl-D-glucosamine; 1,6-anhydrous-N-Acetylmuramyl-tetrapeptide; 2-Acyl-sn-glycero-3-phosphoglycerol dodecanoyl; (R)-3-Hydroxyacyl-[acyl-carrier protein]; 2,5-Diamino-6-(5'-phosphoribosylamino)-4-pyrimidineone; Dihydrolipoamide; Isobutyryl-CoA; beta-D-Glucose 6-phosphate; L-Lactate; Phenylpyruvate; 2-Hydroxyphenylacetate; Ni2+; 1-hexadecanoyl-sn-glycerol 3-phosphate; O-Succinyl-L-homoserine; Homocysteine; HMA; (2E)-Tetradecenoyl-[acp]; Formamidopyrimidine nucleoside triphosphate; 2,5-Diaminopyrimidine nucleoside triphosphate; Octadecanoyl-ACP; 1-octadecanoyl-sn-glycerol 3-phosphate; 1,2-Diisopentadecanoyl-sn-glycerol; 1,2-diisopentadecanoyl-sn-glycerol 3-phosphate; 2-Methylcitrate; Glycerophosphocholine; Choline; Glyoxalate; Anteisopentadecanoyllipoteichoic acid (n=24), linked, unsubstituted; Anteisopentadecanoyllipoteichoic acid (n=24), linked, N-acetyl-D-glucosamine; CDP-1,2-dihexadecanoylglycerol; Phosphatidylglycerophosphate dihexadecanoyl; O-Acetyl-L-homoserine; K+; Decanoyl-ACP; 3-oxododecanoyl-acp; (S)-Hydroxydecanoyl-CoA; (2E)-Decenoyl-CoA; 2-Octaprenyl-3-methyl-5-hydroxy-6-methoxy-1,4-benzoquinone; HMG-CoA; 3-Methylglutaconyl-CoA; 5-10-Methenyltetrahydrofolate; hexadecanoyl-acp; Palmitoyl-CoA; 1,2-Diacyl-sn-glycerol dioctadec-11-enoyl; 1,2-dioctadec-11-enoyl-sn-glycerol 3-phosphate; KDO; L-Aspartate4-semialdehyde; Dihydrodipicolinate; 1,2-Diacyl-sn-glycerol dihexadecanoyl; 1,2-dihexadecanoyl-sn-glycerol 3-phosphate; (S)-3-Hydroxydodecanoyl-CoA; Glycerate; Tartronate semialdehyde; Gly-Tyr; L-Tyrosine; CDP-1,2-dioctadec-11-enoylglycerol; Phosphatidylglycerophosphate dioctadec-11-enoyl; 1-Pyrroline-5-carboxylate; 2-octadecanoyl-sn-glycerol 3-phosphate; ocdca; fa3coa; 1-isopentadecanoyl-sn-glycerol 3-phosphate; 3-oxotetradecanoyl-acp; Urate; Isocitrate; Isopentenyldiphosphate; all-trans-Hexaprenyl diphosphate; all-trans-Heptaprenyl diphosphate; N-Carbamoyl-L-aspartate; L-Methionine; Aminoacetone; 2-Oxopropanal; Succinyl-CoA.
Boundary reactions, cytosol, leaves the system: L-Homoserine; Guanosine 5'-triphosphate,3'-diphosphate; L-Malate; 2-Acyl-sn-glycero-3-phosphoethanolamine octadec-11-enoyl; IDP; tRNA-Glu; L-Glutamyl-tRNA-Glu; Heme; Farnesyldiphosphate; hemeO; Methylisocitrate; 3-Methyl-1-hydroxybutyl-TPP; S-(3-Methylbutanoyl)-dihydrolipoamide-E; FMN; Sedoheptulose 1,7-bisphosphate; Undecaprenyl-diphospho-N-acetylmuramoyl-(N-acetylglucosamine)-L-alanyl-D-glutamyl-L-lysyl-D-alanyl-D-alanine; Undecaprenyl-diphospho-N-acetylmuramoyl-(N-acetylglucosamine)-L-alanyl-D-glutaminyl-L-lysyl-D-alanyl-D-alanine; 5-Aminolevulinate; Malonyl-CoA; 1,2-dioctadecanoyl-sn-glycerol 3-phosphate; Gly-Gln; Benzamide; Benzoate; Phosphopantetheine; Deoxyadenosine; 1,6-anhydrous-N-Acetylmuramate; MurNAc 6-phosphate; Phosphoribosyl-AMP; phosphoribosylformiminoaicar-phosphate; 2-Keto-3-deoxy-6-phosphogluconate; Precorrin 2; Sirohydrochlorin; 2-Acyl-sn-glycero-3-phosphoethanolamine tetradecanoyl; Myristic acid; L-Isoleucine; 11-methyl-3-hydroxy-dodecanoyl-ACP; 11-methyl-trans-dodec-2-enoyl-ACP; Tetrahydrobiopterin; Dihydrobiopterin; (S)-3-Hydroxyhexadecanoyl-CoA; (2E)-Hexadecenoyl-CoA; Mevalonic acid; D-Glucosamine phosphate; 2,3-Dihydroxy-3-methylvalerate; (R)-3-Hydroxy-3-methyl-2-oxopentanoate; 4--1-D-Ribitylamino-5-aminouracil; 6-7-Dimethyl-8--1-D-ribityllumazine; Diisohexadecanoylphosphatidylethanolamine; S-Ribosylhomocysteine; ala-L-Thr-L; L-Threonine; 6-methyl-3-hydroxy-octanoyl-ACP; 6-methyl-trans-oct-2-enoyl-ACP; D-Alanine; D-Glutamate; 2-Oxobutyrate; 2-Acyl-sn-glycero-3-phosphoethanolamine (n-C18:0); L-Glutamate1-semialdehyde; ribose-5-phosphate; RNA transcription; 3-Dehydroshikimate; (2E)-Decenoyl-[acp]; Acrylyl-CoA; 2-Octaprenyl-3-methyl-5-hydroxy-6-methoxy-1,4-benzoquinol; D-Tagatose 6-phosphate; D-Tagatose 1,6-biphosphate; 4-Guanidinobutanamide; 4-Guanidinobutanoate; Xanthosine; D-Ribose; 5-Phosphoribosylamine; 2-phospho-4--cytidine5-diphospho-2-C-methyl-D-erythritol; 2-C-methyl-D-erythritol2-4-cyclodiphosphate; (R)-3-hydroxy-cis-dodec-5-enoyl-[acyl-carrier protein]; trans-3-cis-5-dodecenoyl-[acyl-carrier protein]; Hydroxypyruvate; CDP-1,2-dioctadecanoylglycerol; phosphoribulosylformimino-AICAR-phosphate; CDP-1,2-dianteisoheptadecanoylglycerol; Dianteisoheptadecanoylphosphatidylserine; R-3-hydroxypalmitoyl-acyl-carrierprotein-; 3-oxohexadecanoyl-acp; N-Acetyl-D-glucosamine 6-phosphate; apo-ACP; 2-keto-3-deoxygluconate; HCN; Thiocyanate; 4-Imidazolone-5-propanoate; N-Formimino-L-glutamate; Adenosine; L-Valine; D-Lactate; two linked disacharide pentapeptide and tetrapeptide murein units (uncrosslinked, middle of chain); Biotinyl-5-AMP; Apo-[carboxylase]; Glycogen; 1-Acyl-sn-glycero-3-phosphoglycerol octadecanoyl; Deoxyuridine; dUMP; (R)-3-hydroxy-cis-vacc-11-enoyl-[acyl-carrier protein]; trans-3-cis-11-vacceoyl-[acyl-carrier protein]; Gly-Cys; 1-tetradec-7-enoyl-sn-glycerol 3-phosphate; tetradecenoate; Cytochrome c2+; Cytochrome c3+; 4-Hydroxybenzoate; Solanesyl diphosphate; Nonaprenyl-4-hydroxybenzoate; applipoprotein; phosphatidylethanolamine dihexadecanoyl; Lipoprotein; 1,2-didodecanoyl-sn-glycerol 3-phosphate; CDP-1,2-didodecanoylglycerol; 2-hexadec-9-enoyl-sn-glycerol 3-phosphate; O2-; 14-methyl-3-hydroxy-hexa-decanoyl-ACP; 14-methyl-trans-hexa-dec-2-enoyl-ACP; D-3-Hydroxydodecanoyl-[acp]; 3-Oxoadipate; 3-Oxoadipyl-CoA; Agmatine; CoproporphyrinogenIII; ProtoporphyrinogenIX; beta-D-Glucose 1-phosphate; Aminoacetaldehyde; Carnitine; Toxopyrimidine; 4-Amino-5-phosphomethyl-2-methylpyrimidine; Xylose; Acetyl-maltose; Ala-Gln; UDP-2,3-bis(3-hydroxytetradecanoyl)glucosamine; Lipid X; Mercaptopyruvate; Phosphatidylglycerol dihexadecanoyl; 2-Acyl-sn-glycero-3-phosphoglycerol hexadecanoyl; Maltohexaose; Nicotinamide ribonucleotide; N-Ribosylnicotinamide; Ala-Leu; L-Leucine; dUTP; dUDP; O-Phospho-L-homoserine; N2-Succinyl-L-arginine; L-Lysine; L-beta-Lysine; 4--cytidine5-diphospho-2-C-methyl-D-erythritol; phosphatidylserine didodecanoyl.
Boundary reactions, cytosol, leaves the system: phosphatidylethanolamine didodecanoyl; 3-Phosphoglycerate; gly-glu-L; Inositol 3-phosphate; D-Galacturonate; D-Tagaturonate; 5-O--1-Carboxyvinyl-3-phosphoshikimate; 15-methyl-3-hydroxy-hexa-decanoyl-ACP; 15-methyl-trans-hexa-dec-2-enoyl-ACP; Geranoyl-CoA; Isohexenyl-glutaconyl-CoA; fa12; fa12coa; UDP-galactose; AppppA; BIOT; tRNA(Pro); L-Prolyl-tRNA(Pro); 1-Acyl-sn-glycero-3-phosphoethanolamine tetradecanoyl; Neu5Ac; N-Acetyl-D-mannosamine; Protein biosynthesis; Tetradecenoyl-CoA; n-acetylglutamyl-phosphate; Dianteisopentadecanoylphosphatidylethanolamine; Decanoyl-CoA; UDP-N-acetylmuramoyl-L-alanyl-D-glutamate; UDP-N-acetylmuramoyl-L-alanyl-D-gamma-glutamyl-meso-2-6-diaminopimelate; dTMP; (R)-3-hydroxy-cis-palm-9-eoyl-[acyl-carrier protein]; trans-3-cis-9-palmitoleoyl-[acyl-carrier protein]; GDP-L-rhamnose; GDP-4-oxo-L-rhamnose; phosphatidylethanolamine dihexadec-9enoyl; 4-Oxobutanoate; Oxopent-4-enoate; 1-Hydroxy-2-methyl-2-butenyl 4-diphosphate; DMAPP; Phosphatidylglycerophosphate dioctadecanoyl; Phosphatidylglycerol dioctadecanoyl; L-Kynurenine; 2-Acyl-sn-glycero-3-phosphoglycerol octadecanoyl; Oxalate; Phosphatidylglycerophosphate ditetradec-7-enoyl; Phosphatidylglycerol ditetradec-7-enoyl; 1-Acyl-sn-glycero-3-phosphoglycerol tetradec-7-enoyl; Allantoin; (R)-3-Hydroxydecanoyl-[acyl-carrier protein]; 3-oxodecanoyl-acp; D-erythro-imidazol-glycerol-phosphate; Diisoheptadecanoylphosphatidylglycerophosphate; Diisoheptadecanoylphosphatidylglycerol; 1,2-dihexadec-9-enoyl-sn-glycerol 3-phosphate; Guanine; Imidazole acetaldehyde; 4-Imidazoleacetate; 1,2-dianteisopentadecanoyl-sn-glycerol 3-phosphate; D-3-Hydroxyhexanoyl-[acp]; 6-Phospho-D-gluconate; 5-Formyltetrahydrofolate; L-Tryptophan; 5'-Phosphoribosyl-4-carboxy-5-aminoimidazole; SAICAR; N-Acetyl-D-glucosamine(anhydrous)N-Acetylmuramyl-tripeptide; L-alanine-D-glutamate-meso-2,6-diaminoheptanedioate; N-Acetyl-D-glucosamine(anhydrous)N-Acetylmuramic acid; trans,trans,cis-Geranylgeranyl diphosphate; Glutaryl-CoA; Crotonyl-CoA; D-Xylulose5-phosphate; 3-Isopropylmalate; 2-Isopropylmaleate; 2-isopropyl-3-oxosuccinate; 1,2-Diisohexadecanoyl-sn-glycerol; 2-Acyl-sn-glycero-3-phosphoglycerol tetradec-7-enoyl; Butyryl-CoA; Propionyl phosphate; Uracil; 1,2-Diacyl-sn-glycerol dioctadecanoyl; Gly-Leu; 2-hexadecanoyl-sn-glycerol 3-phosphate; Acetyl-ACP; L-Methionine S-oxide; Amylotriose; Undecaprenyl-diphospho-N-acetylmuramoyl-(N-acetylglucosamine)-L-alanyl-gamma-D-glutamyl-L-lysyl-D-alanyl-D-alanine; Undecaprenyl-diphospho-N-acetylmuramoyl-(N-acetylglucosamine)-L-alanyl-D-isoglutaminyl-L-lysyl-D-alanyl-D-alanine; Carbamoylphosphate; Adenosine 3-5-bisphosphate; Glycerone; S-(2-Methylbutanoyl)-dihydrolipoamide-E; UDP-N-acetylmuramoyl-L-alanine; FAICAR; 2-Phospho-D-glycerate; ala-L-glu-L; Protocatechuate; Hexadecenoyl-CoA; Cytosine; 5-phosphoribosyl-5-carboxyaminoimidazole; Cys-Gly; 2-Acyl-sn-glycero-3-phosphoglycerol tetradecanoyl; N-Formyl-GAR; GAR; Diisopentadecanoylphosphatidylserine; Diisopentadecanoylphosphatidylethanolamine; ala-L-asp-L; Inositol 4-phosphate; 2-Octaprenyl-3-methyl-6-methoxy-1,4-benzoquinone; Formamide; UDP-3-O-(beta-hydroxymyristoyl)-D-glucosamine; Methacrylyl-CoA; D-erythro-3-Methylmalate; ADPribose; 3-Oxodecanoyl-CoA; 4MOP; D-Fructose; (3S)-3-Hydroxyadipyl-CoA; Octanoyl-ACP; 1-Acyl-sn-glycero-3-phosphoethanolamine dodecanoyl; L-Lactaldehyde; 3-Hydroxy-3-(4-methylpent-3-en-1-yl)glutaryl-CoA; 7-Methyl-3-oxo-6-octenoyl-CoA; 8-Amino-7-oxononanoate; 7-8-Diaminononanoate; N-Succinyl-L-glutamate; Octadecenoyl-ACP; Dianteisopentadecanoylphosphatidylglycerol; N-5-phosphoribosyl-anthranilate; 1-(2-carboxyphenylamino)-1-deoxyribulose 5-phosphate; Ethanol; 13-methyl-3-hydroxy-tetra-decanoyl-ACP; 13-methyl-trans-tetra-dec-2-enoyl-ACP; phosphoserine; Thiamin; 1,2-Diisoheptadecanoyl-sn-glycerol; 1,2-diisoheptadecanoyl-sn-glycerol 3-phosphate; fa1coa; 1-isotetradecanoyl-sn-glycerol 3-phosphate; gamma-Glutamyl-3-aminopropiononitrile; R-3-Hydroxyoctadecanoyl-acyl-carrierprotein-; trans-octadec-2-enoyl-[acyl-carrier protein]; Acetoacetate; Fumarylacetoacetate; Dianteisoheptadecanoylphosphatidylglycerophosphate; Dianteisoheptadecanoylphosphatidylglycerol; 3-Oxopalmitoyl-CoA; Precorrin 1; 2-Oxo-3-hydroxy-4-phosphobutanoate; N-Carbamoylputrescine; Putrescine; phosphatidylserine dihexadecanoyl.
Boundary reactions, cytosol, leaves the system: 10-methyl-3-hydroxy-dodecanoyl-ACP; 10-methyl-trans-dodec-2-enoyl-ACP; 2-Acyl-sn-glycero-3-phosphoglycerol octadec-11-enoyl; (2E)-Hexenoyl-[acp]; Deamido-NAD; Isovaleryl-CoA; Dimethylacryloyl-CoA; Phosphatidylglycerophosphate ditetradecanoyl; Phosphatidylglycerol ditetradecanoyl; 5-Amino-6--5-phosphoribosylaminouracil; 2-Octaprenyl-6-methoxy-1,4-benzoquinol; 2-Octaprenyl3-methyl-6-methoxy- 1,4-benzoquinol; Isopentadecanoyllipoteichoic acid (n=24), linked, unsubstituted; Isopentadecanoyllipoteichoic acid (n=24), linked, N-acetyl-D-glucosamine; Propionyladenylate; UppppU; 1-Acyl-sn-glycero-3-phosphoglycerol hexadecanoyl; Butyrate; NO; Nitrate; (S)-Hydroxyoctanoyl-CoA; 1-isohexadecanoyl-sn-glycerol 3-phosphate; 6-phospho-D-glucono-1-5-lactone; Oxidized glutathione; UDP-3-O-(beta-hydroxymyristoyl)-N-acetylglucosamine; Farnesylfarnesylgeraniol; 3-Octaprenyl-4-hydroxybenzoate; Sedoheptulose7-phosphate; 1,2-Dianteisopentadecanoyl-sn-glycerol; PAN; 1,6-anhydrous-N-Acetylmuramyl-tripeptide; L-Methionine (R)-S-oxide; Aminoethanol; CMP-KDO; 3-Oxododecanoyl-CoA; 4-Hydroxy-L-threonine; D-Altronate; Cobinamide; Adenosyl cobinamide; 4-Hydroxy-2-oxoglutarate; UDP-N-acetylglucosamine enolpyruvate; Zn2+; 9-methyl-3-hydroxy-decanoyl-ACP; 9-methyl-trans-dec-2-enoyl-ACP; N-Pantothenoylcysteine; D-mannose-6-phosphate; 2-Acyl-sn-glycero-3-phosphoethanolamine tetradec-7-enoyl; deoxyribose-5-phosphate; Thyminose; 1-Acyl-sn-glycero-3-phosphoethanolamine hexadecanoyl; Lipoylprotein; S-Aminomethyldihydrolipoylprotein; Oxidizedferredoxin; Reducedferredoxin; Diisotetradecanoylphosphatidylethanolamine; Mn2+; (2E)-Tetradecenoyl-CoA; Melibiose; Propionate; fa1; Geranylgeranyl diphosphate; pendp; Melitose; Sucrose; Phosphatidylglycerophosphate didodecanoyl; Phosphatidylglycerol didodecanoyl; 5'-Phosphoribosylformylglycinamidine; AIR; 4-Hydroxy-2-oxovalerate; 1-Acyl-sn-glycero-3-phosphoglycerol dodecanoyl; Hg2+; trans-Octodec-2-enoyl-ACP; 2-tetradecanoyl-sn-glycerol 3-phosphate; Diisotetradecanoylphosphatidylglycerophosphate; Diisotetradecanoylphosphatidylglycerol; CDP-1,2-diisoheptadecanoylglycerol; Diisoheptadecanoylphosphatidylserine; Undecaprenyl diphospho N-acetyl-glucosamine; Hg; phosphatidylserine dioctadec-11-enoyl; Ala-Ala; UDP-N-acetylmuramoyl-L-alanyl-gamma-D-glutamyl-L-lysine; glutaredoxin (reduced); glutaredoxin (oxidized); ADC; Lauroyl-KDO2-lipid IV(A); kdo2-lipid iva; Calomide; (S)-Hydroxyhexanoyl-CoA; 3-Oxohexanoyl-CoA; 2-Phosphoglycolate; Glycolate; Fe2+; fe3; Chitobiose; 4a-Hydroxytetrahydrobiopterin; Glycerophosphoserine; dAMP; D-glucose-6-phosphate; Tetradecenoyl-ACP; 2-Octaprenylphenol; 1-anteisoheptadecanoyl-sn-glycerol 3-phosphate; Peptide-L-methionine; Peptide-L-methionine (R)-S-oxide; D-Mannonate; D-Fructuronate; 4-Aminobutanal; GABA; fa11; Ala-His; 3-Phosphonooxypyruvate; D-Galactose 1-phosphate; Dianteisoheptadecanoylphosphatidylethanolamine; Dihydrolipolprotein; KDO-lipid IV(A); Gly-Met; (2E)-Hexadecenoyl-[acp]; 4-methyl-3-hydroxy-hexanoyl-ACP; 4-methyl-trans-hex-2-enoyl-ACP; 1-Acyl-sn-glycero-3-phosphoethanolamine tetradec-7-enoyl; Pantoate; 2-Dehydropantoate; cis-Aconitate; D-Glucosamine1-phosphate; N-Acetyl-D-glucosamine1-phosphate; Stearoyllipoteichoic acid (n=24), linked, unsubstituted; Stearoyllipoteichoic acid (n=24), linked, N-acetyl-D-glucosamine; fa3; Siroheme; L-2-Amino-acetoacetate; Dethiobiotin; N-Acetyl-D-galactosamine 6-phosphate; D-Galactosamine 6-phosphate; Stachyose; phosphatidylserine ditetradec-7-enoyl; phosphatidylethanolamine ditetradec-7-enoyl; dTDP-rhamnose; D-Glyceraldehyde; 1-hexadec-9-enoyl-sn-glycerol 3-phosphate; TRHL; 1-Acyl-sn-glycero-3-phosphoglycerol tetradecanoyl; Isohexadecanoyllipoteichoic acid (n=24), linked, unsubstituted; Isohexadecanoyllipoteichoic acid (n=24), linked, N-acetyl-D-glucosamine; Citrulline; 2-tetradec-7-enoyl-sn-glycerol 3-phosphate; (R)-3-Hydroxybutanoyl-CoA; three disacharide linked murein units (tetrapeptide crosslinked tetrapeptide (A2pm->D-ala) & tetrapeptide corsslinked tetrapeptide (A2pm->D-ala)) (middle of chain); three disacharide linked murein units (tetrapeptide crosslinked tetrapeptide (A2pm->D-ala), one uncrosslinked tetrapaptide) (middle of chain); two disacharide linked murein units, pentapeptide crosslinked tetrapeptide (A2pm->D-ala) (middle of chain); 1,2-Diacyl-sn-glycerol didodecanoyl.
Boundary reactions, cytosol, leaves the system: Dihydrofolate; Folate; 2-Oxo-3-hydroxyisovalerate; L-Rhamnose; L-Rhamnulose; cis-2-Methylaconitate; (S)-3-Hydroxytetradecanoyl-CoA; met-L-ala-L; 2-Octaprenyl-6-hydroxyphenol; Acetol; XDP; L-Glutamate5-semialdehyde; Acrylate; Acrylamide; Cyanate; Carbamate; GppppG; 5-Hydroxyisourate; 5-Hydroxy-2-oxo-4-ureido-2,5-dihydro-1H-imidazole-5-carboxylate; Tartrate; Palmitoyl-ACP; Geranyldiphosphate; Vitamin B12; Undecaprenyl-diphospho-N-acetylmuramoyl-(N-acetylglucosamine)-L-alanyl-D-glutaminyl-meso-2,6-diaminopimeloyl-D-alanyl-D-alanine; Citrate; phosphatidylethanolamine dioctadec-11-enoyl; UDP-N-acetylmuramoyl-L-alanyl-D-glutamyl-6-carboxy-L-lysyl-D-alanyl- D-alanine; beta-D-Glucose; Peptidoglycan polymer (n-1 subunits); Bactoprenyl diphosphate; Peptidoglycan polymer (n subunits); 2-Acyl-sn-glycero-3-phosphoethanolamine hexadec-9-enoyl; Pantetheine; dITP; dIMP; dIDP; beta-Alanine; 3-Aminopropanal; (2E)-Hexenoyl-CoA; 4-Nitrophenyl phosphate; PNP; Diisoheptadecanoylphosphatidylethanolamine; (R)-3-hydroxy-cis-myristol-7-eoyl-[acyl-carrier protein]; trans-3-cis-7-myristoleoyl-[acyl-carrier protein]; Deoxyinosine; L-Rhamnulose 1-phosphate; Acetamide; Pimeloyl-CoA; Decanoate; tetrahydrodipicolinate; N-Succinyl-L-2-amino-6-oxopimelate; 2-Acetamido-5-oxopentanoate; Indole-3-acetamide; Indoleacetate; Propanal; Optal; Phosphatidylglycerol dioctadec-11-enoyl; Myristoyllipoteichoic acid (n=24), linked, unsubstituted; Myristoyllipoteichoic acid (n=24), linked, N-acetyl-D-glucosamine; Protein dithiol; Protein disulfide; Cystathionine; Allophanate; Diisopentadecanoylphosphatidylglycerol; 2-Aceto-2-hydroxybutanoate; 1-Acyl-sn-glycero-3-phosphoglycerol octadec-11-enoyl; L-Lyxulose; L-Lyxose; Glucuronate; 1,2-Diisotetradecanoyl-sn-glycerol; N-Formylkynurenine; Protoporphyrin; 3-Oxotetradecanoyl-CoA; ALCTT; (R)-S-Lactoylglutathione; 5-Amino-6--5-phosphoribitylaminouracil; 3-oxoadipate-enol-lactone; gly-asn-L; Isotetradecanoyllipoteichoic acid (n=24), linked, unsubstituted; Isotetradecanoyllipoteichoic acid (n=24), linked, N-acetyl-D-glucosamine; Ornithine; 2-Acyl-sn-glycero-3-phosphoglycerol hexadec-9-enoyl; Octadecenoyl-CoA; Pretyrosine; 1,2-Diacyl-sn-glycerol ditetradecanoyl; THF-L-glutamate; Maltoheptaose; N-Succinyl-L-2,6-diaminopimelate; 2-Octaprenyl-6-methoxyphenol; 1,2-Diacyl-sn-glycerol dihexadec-9-enoyl; Manninotriose; 3-Ketoglutaryl-ACP-methyl-ester; 3-Hydroxyglutaryl-ACP-methyl-ester; alpha-L-Rhamnose; beta-L-Rhamnose; (2R,5Z)-4-methyl-5-[2-(phosphonatooxy)ethylidene]-2,5-dihydro-1,3-thiazole-2-carboxylate; O-[S-(6-methoxycarbonylhexanoyl)pantetheine-4'-phosphoryl]-L-serine(1-) residue; Methanol; 7-Hydroxy-7-oxoheptanoyl-[acyl-carrier protein]; 8-amino-2,12,12-trihydroxy-4,4a,5a,6,9,10,11,11a,12,12a-decahydro-[1,3,2]dioxaphosphinino[4',5':5,6]pyrano[3,2-g]pteridine 2-oxide; Thiocarboxylated-MPT-synthases; Molybdopterin; C-terminal Gly-Gly residue; MPT-Synthases [c0]; Carboxyadenylated-MPT-synthases; A(H2); an oxidized electron carrier; (8S)-3',8-cyclo-7,8-dihydroguanosine 5'-triphosphate; Enoylpimeloyl-ACP-methyl-esters; (2S,4S)-4-Hydroxy-2,3,4,5-tetrahydrodipicolinate; 3-hydroxypimeloyl-ACP-methyl-esters; Molybdate; 5'-O-{[({[(5aR,8R,9aR)-2-amino-4-oxo-6-sulfanyl-7-sulfido-3,5,5a,8,9a,10-hexahydro-4H-pyrano[3,2-g]pteridin-8-yl]methoxy}phosphinato)oxy]phosphinato}adenosine; Mo-molybdopterin; Iminoglycine; C-terminal Gly-NH-CH(2)-C(O)SH residue; Enoylglutaryl-ACP-methyl-esters; Glutaryl-ACP-methyl-esters; Reduced-Flavoproteins; Cbi(II); Oxidized-Flavoproteins; bis(molybdenum cofactor); bis(guanylyl molybdopterin) cofactor; 4-O-Phospho-alpha-Kdo-(2->6)-lipid IVA; (2S)-2-amino-5-[(3-aminopropyl)amino]pentanoate; Spermidine; cis-3-Decenoyl-[acyl-carrier protein]; MCD; Malonyl-acp-methyl-ester; 2,5-diamino-6-ribitylamino-4(3H)-pyrimidinone 5'-phosphate; CO; FMNH2; DMAP; 3,3,4,5-tetramethyl-7-[(2S,3S,4R)-2,3,4-trihydroxy-5-(phosphonatooxy)pentyl]-2,3-dihydro-1H,7H-naphtho[1,8-fg]pteridine-9,11(8H,10H)-dione; 3-Ketopimeloyl-ACP-methyl-esters; Allysine; Adenylated-ThiS-Proteins; (S)-(+)-allantoin; MGD; 2-(2-Carboxy-4-methylthiazol-5-yl)ethyl phosphate; Cytochrome-C-red; Cytochrome-C-ox; Hydracrylic acid; Base Q; 7-Cyano-7-deazaguanine; (2Z)-3-(carbamoylamino)prop-2-enoate; (2Z)-3-aminoprop-2-enoate; (2Z)-3-(carbamoylamino)prop-2-eneperoxoic acid; (2Z)-3-aminoprop-2-eneperoxoic acid; (2R)-2-azaniumyl-4-{[(2R)-2-azaniumyl-2-carboxylatoethyl]sulfanyl}butanoate.
Boundary reactions, cytosol, leaves the system: 2-Octaprenyl-6-methoxy-1,4-benzoquinone; 2-Dehydro-3-deoxy-D-galactonate 6-phosphate; galacturonate; Oxidized-flavodoxins; Reduced-flavodoxins; Gcv-H; N(6)-octanoyl-L-lysine residue; (R)-Allantoin; 2-Oxo-6-aminocaproate; delta1-Piperideine-2-carboxylate; L-2-Amino-6-oxopimelate; Mg; 2-Amino-3-carboxymuconate semialdehyde; Formaldehyde; 5-Aminopentanoate; DNA; Protein; mRNA; Cl-; Co2+; Stearoylcardiolipin (B. subtilis); core oligosaccharide lipid A; Dimethylbenzimidazole; H+; ATP; ADP; H2O; Phosphate; 1,3-Propanediol; 3-Hydroxypropanal; Gulonate; 3-Dehydro-L-gulonate; D-arabino-6-Phospho-hex-3-ulose; 5-Aminopentanamide; 3-Sulfinoalanine; 3-Sulfinopyruvate; D-Aspartate; (E)-Cinnamate; D-methylmalonyl-CoA; Allantoate; Ureidoglycine; L-Fuculose; L-Fuculose1-phosphate; Salicylaldehyde; SALC; 6-O-phosphonato-beta-D-fructofuranose; 1,2-Dihydroxycyclohexa-3,5-diene-1-carboxylate; GLCN; D-Xylonolactone; Ribose 1-phosphate; cis-1,2-dihydroxybenzoate; alpha-D-Ribose 5-phosphate; L-Pipecolate; delta1-Piperideine-6-L-carboxylate; Glutaconyl-1-CoA; Thymine; deoxyribose-1-phosphate; L-Iditol; L-Sorbose; Dulcose; Ureidoglycolate; 4-Hydroxybutanoate; 4-Hydroxybutyryl-CoA; N-formyl-L-glutamate; Butanoylphosphate; N-Formyl-L-glutamate; GLUM; 4-Hydroxyphenylacetaldehyde; Benzaldehyde; PLCT; 2-Hydroxyglutarate; 2-Hydroxyglutaryl-CoA; deoxyribose 1-phosphate; (2S)-2-hydroxy-2-methyl-3-oxobutanoate; (1S,2S)-2-hydroxy-1-methylpropane-1,2,3-tricarboxylate; D-Citramalate; Citraconate; 2-Amino-acetoacetate; [Pyruvate kinase] phosphate; [Pyruvate kinase]; (1E)-1-methylprop-1-ene-1,2,3-tricarboxylate; alpha-D-Galactose; 5-Oxopentanoate; Glutarate; L-2-Aminoadipate; 2-Oxoadipate; Muconolactone; 1-O-phosphonato-D-mannitol; D-Mannitol; cis,cis-Muconate; gamma-glutamyl-putrescine; gamma-glutamyl-gamma-butyraldehyde; Dimethylglycine; Sarcosine; alpha,omega-Diamine; omega-Aminoaldehyde; 5-Formiminotetrahydrofolate; (4S,5S)-4,5-Dihydroxy-2,6-dioxohexanoate; Butanal; DKDI; 5-Deoxy glucuronic acid; D-Lysine; gamma-L-Glutamylputrescine; L-Rhamnonate; 2-Dehydro-3-deoxy-L-rhamnonate; 3'-AMP; (+/-)-trans-Acenaphthene-1,2-diol; Acenaphthoquinone; Cadaverine; Hydrouracil; D-Xylono-1,4-lactone; (2R,3S,4R)-2,3,4,5-tetrahydroxypentanoate; L-Rhamnofuranose; L-Rhamno-1,4-lactone; D-Galactono-1,4-lactone; Lactose-6-phosphate; 6-Phospho-D-galactose; 2,5-Dioxopentanoate; cis-1,2-Dihydronaphthalene-1,2-diol; 1,2-Naphthalenediol; 2-Dehydro-3-deoxy-D-galactonate; 3-Ureidopropanoate; Naphthalene; [Isocitrate dehydrogenase (NADP+)]; [Isocitrate dehydrogenase (NADP+)] phosphate.
Boundary reactions, extracellular, leaves the system: H+; Fumarate; Succinate; Pb; PPi; L-Proline; Na+; Cd2+; Cbl; Inosine; L-Glutamate; Cytidine; Ca2+; Cu2+; Thymidine; (R)-3-Hydroxybutanoate; NH3; Ni2+; K+; Glycerol; Phosphate; Deoxyadenosine; Uridine; Palmitate; D-Glucose; Deoxycytidine; Carnitine; Xylose; L-Aspartate; L-Alanine; XAN; Allantoin; Heme; D-Alanine; Galactose; Cytosine; Glycine; Thiamin; Acetoacetate; Butyrate; L-Lactate; Zn2+; Sulfate; BET; Myristic acid; Mn2+; Guanosine; Hg2+; Vitamin B12; Choline; Uracil; ocdca; Adenine; Calomide; H2O; Mg; fe3; O2; Methanol; CO2; Enterobactin; Fe-enterochlin.